A KEGG organism pathway
Organism: Lactobacillus johnsonii N6.2 (Prokaryotes > Bacteria > Bacilli > Lactobacillus)
Derived from the reference map by orthology, which does not show that the pathway is active here.

[Interactions and regulation (reference wiring, genes placed by orthology)]
- T285_06715 [ptsI] activates T285_06720 [ptsH] by phosphorylation.
- T285_06720 [ptsH] activates T285_08125 [ptsG], T285_08985 [scrA]/T285_08605 [scrA], the complex of T285_01080 [celB] group (T285_01080 [celB], T285_01040 [celB], T285_03220 [celB], T285_08760 [celB]) + T285_01075 [celA]/T285_02230 [celA] + T285_01065 [celC], the complex of T285_00675 [manZ]/T285_08030 [manZ]/T285_08690 [manZ] + T285_00670 [manY] group (T285_00670 [manY], T285_07060 [manY], T285_08035 [manY], T285_08695 [manY]) + T285_08040 [manX]/T285_08700 [manX], T285_07070 [agaF], T285_06655 [srlB], T285_08910 [gatC] and T285_00695 [gatA] by phosphorylation.
- T285_08125 [ptsG] is linked to D-Glucose 6-phosphate (relation type not given).
- The complex of T285_00675 [manZ]/T285_08030 [manZ]/T285_08690 [manZ] + T285_00670 [manY] group + T285_08040 [manX]/T285_08700 [manX] is linked to D-Mannose 6-phosphate (relation type not given).
- T285_08985 [scrA]/T285_08605 [scrA] is linked to Sucrose 6-phosphate (relation type not given).
- T285_07070 [agaF] is linked to D-Galactosamine 6-phosphate (relation type not given).
- T285_07070 [agaF] is linked to N-Acetyl-D-galactosamine 6-phosphate (relation type not given).
- T285_08910 [gatC] is linked to Galactitol 1-phosphate (relation type not given).
- T285_06655 [srlB] is linked to Sorbitol 6-phosphate (relation type not given).
- T285_00695 [gatA] is linked to D-Galactose 6-phosphate (relation type not given).
- The complex of T285_01080 [celB] group + T285_01075 [celA]/T285_02230 [celA] + T285_01065 [celC] is linked to N,N'-Diacetylchitobiose 6'-phosphate/6-Phospho-beta-D-glucosyl-(1,4)-D-glucose (relation type not given).
- T285_06720 [ptsH] activates T285_08320 [fruA] by phosphorylation.
- D-Glucose is linked to T285_08125 [ptsG] (relation type not given).
- D-Mannose is linked to the complex of T285_00675 [manZ]/T285_08030 [manZ]/T285_08690 [manZ] + T285_00670 [manY] group + T285_08040 [manX]/T285_08700 [manX] (relation type not given).
- T285_00880 [fruK]/T285_08325 [fruK] is linked to beta-D-Fructose 1,6-bisphosphate (relation type not given).
- Sucrose is linked to T285_08985 [scrA]/T285_08605 [scrA] (relation type not given).
- N-Acetyl-D-galactosamine is linked to T285_07070 [agaF] (relation type not given).
- D-Galactosamine is linked to T285_07070 [agaF] (relation type not given).
- D-Sorbitol is linked to T285_06655 [srlB] (relation type not given).
- Galactitol is linked to T285_08910 [gatC] (relation type not given).
- D-Galactose is linked to T285_00695 [gatA] (relation type not given).
- Cellobiose/Chitobiose is linked to the complex of T285_01080 [celB] group + T285_01075 [celA]/T285_02230 [celA] + T285_01065 [celC] (relation type not given).

[Genes]
- T285_06715: phosphoenolpyruvate-protein phosphotransferase [K08483; EC 2.7.3.9]
- T285_06720: phosphocarrier protein HPr [K02784]
- T285_08125: PTS sugar transporter subunit IIABC [K02779; EC 2.7.1.199]
- T285_08985: PTS glucose transporter [K02810; EC 2.7.1.211]
- T285_08605: PTS sucrose transporter subunit IIABC [K02810; EC 2.7.1.211]
- T285_01065: PTS cellobiose transporter subunit IIA [K02759; EC 2.7.1.196, 2.7.1.205]
- T285_01075: PTS sugar transporter [K02760; EC 2.7.1.196, 2.7.1.205]
- T285_02230: PTS sugar transporter [K02760; EC 2.7.1.196, 2.7.1.205]
- T285_01080: PTS cellobiose transporter subunit IIC [K02761]
- T285_01040: PTS sugar transporter subunit IIA [K02761]
- T285_03220: PTS cellobiose transporter subunit IIC [K02761]
- T285_08760: PTS sugar transporter subunit IIC [K02761]
- T285_08040: PTS sugar transporter subunit IIAB [K02794; EC 2.7.1.191]
- T285_08700: PTS mannose transporter subunit IIAB [K02794; EC 2.7.1.191]
- T285_00670: PTS fructose transporter subunit IIC [K02795]
- T285_07060: PTS sorbose transporter subunit IIC [K02795]
- T285_08035: PTS sorbose transporter subunit IIC [K02795]
- T285_08695: PTS alpha-glucoside transporter subunit IIBC [K02795]
- T285_00675: PTS fructose transporter subunit IID [K02796]
- T285_08030: PTS fructose transporter subunit IID [K02796]
- T285_08690: PTS mannose transporter subunit IID [K02796]
- T285_07070: PTS sugar transporter subunit IIA [K02744; EC 2.7.1.-]
- T285_06655: PTS sorbitol transporter subunit IIA [K02781; EC 2.7.1.198]
- T285_08910: PTS galactitol transporter subunit IIC [K02775]
- T285_00695: PTS sugar transporter subunit IIA [K20112; EC 2.7.1.204]
- T285_08320: PTS fructose transporter subunit IIC [K02770; EC 2.7.1.202]
- T285_00880: phosphofructokinase [K00882; EC 2.7.1.56]
- T285_08325: phosphofructokinase [K00882; EC 2.7.1.56]

This pathway is Phosphotransferase system (PTS) - Lactobacillus johnsonii N6.2.
KEGG pathway ljn02060
Class: Environmental Information Processing > Membrane transport

The phosphoenolpyruvate (PEP)-dependent phosphotransferase system (PTS) is a major mechanism used by bacteria for uptake of carbohydrates, particularly hexoses, hexitols, and disaccharides, where the source of energy is from PEP. The PTS consists of two general components, enzyme I (EI) and histidine phosphocarrier protein (HPr), and of membrane-bound sugar specific permeases (enzymes II). Each enzyme II (EII) complex consists of one or two hydrophobic integral membrane domains (domains C and D) and two hydrophilic domains (domains A and B). EII complexes may exist as distinct proteins or as a single multidomain protein. The PTS catalyzes the uptake of carbohydrates and their conversion into their respective phosphoesters during transport. There are four successive phosphoryl transfers in the PTS. Initial autophosphorylation of EI, using PEP as a substrate, is followed by transfer of the phosphoryl group from EI to HPr. EIIA catalyzes the self-phosphoryl transfer from HPr after which the phosphoryl group is transferred to histidine or cysteine residues of EIIB. The sugar is transported through the membrane-bound EIIC and is phosphorylated by the appropriate sugar-specific EIIB.
